Pathway: Biosynthesis of unsaturated fatty acids - Allobosea sp. RAC05
KEGG pathway bos01040
Organism: Allobosea sp. RAC05 (Prokaryotes > Bacteria > Alphaproteobacteria > Allobosea)
Derived from the reference map by orthology, which does not show that the pathway is active here.
Class: Metabolism > Lipid metabolism

Reactions
  Palmitoyl-CoA => Hexadecanoic acid. Palmitoyl-CoA + H2O <=> CoA + Hexadecanoic acid (R01274, EC 3.1.2.2, 3.1.2.20, 3.1.2.-). Catalysed by acyl-CoA thioesterase I: BSY19_270, BSY19_576, BSY19_3239, BSY19_1318; acyl-CoA thioesterase II: tesB (BSY19_280); acyl-CoA thioesterase: BSY19_3642.
  Stearoyl-CoA => Oleoyl-CoA. Stearoyl-CoA + 2 Ferrocytochrome b5 + Oxygen + 2 H+ <=> Oleoyl-CoA + 2 Ferricytochrome b5 + 2 H2O (R02222, EC 1.14.19.1). Catalysed by stearoyl-CoA desaturase (Delta-9 desaturase): BSY19_2804.
  Palmitoyl-CoA => Palmitoleoyl-CoA. Palmitoyl-CoA + 2 Ferrocytochrome b5 + Oxygen + 2 H+ <=> Palmitoleoyl-CoA + 2 Ferricytochrome b5 + 2 H2O (R12173, EC 1.14.19.1). Catalysed by stearoyl-CoA desaturase (Delta-9 desaturase): BSY19_2804.
